AGORA2 Coprococcus sp HPP0048: Cell wall biosynthesis
Organism: Coprococcus sp HPP0048
44 reactions and 23 genes.

- N-Acetyl-beta-D-mannosaminyl-1,4-N-acetyl-D- glucosaminyldiphosphoundecaprenol + 45 CDPglycerol ⇌ 45 CMP + 45 proton + Prenol-45n teichoic acid in the cytosol. CDP-glycerol polyglycerophosphate glycerophosphotransferase, no gene assigned.
- 45 D-alanine + 45 ATP + Prenol-45n teichoic acid → 45 AMP + 45 Water + 45 Diphosphate + Prenol-45n teichoic acid-alanine substituted in the cytosol. D-alanine-polyphosphoribitol ligase, no gene assigned.
- Peptidoglycan polymer (n-1 subunits) + Prenol-45n teichoic acid-alanine substituted ⇌ glycerol teichoic acid (n=45), linked, D-ala substituted + Undecaprenyl phosphate in the cytosol. Teichoic acid D-alanine substituted export, encoded by (HMPREF1216_RS04770 or HMPREF1216_RS00360) and unknown gene.
- UDP-N-acetyl-alpha-D-glucosamine(2-) + Undecaprenyl phosphate → UMP + Undecaprenyl diphospho N-acetyl-glucosamine in the cytosol. UDP-N-acetylglucosamine:undecaprenylphosphate N-acetylglucosamine -1-phosphate transferase (EC 2.7.8.33), no gene assigned.
- Water + 30 UDP-N-acetyl-D-galactosamine(2-) + 30 UDPglucose ⇌ minor teichoic acid (acetylgalactosamine glucose phosphate, n=30) + 30 UDP + 30 UMP in the cytosol. Minor teichoic acid synthesis (n=30), no gene assigned.
- 45 UDP-N-acetyl-D-galactosamine(2-) + 45 UDP-D-glucuronate ⇌ 45 proton + teichuronic acid (GlcA + GalNac, 45 repeating unit) + 45 UDP + 45 UMP in the cytosol. teichuronic acid n=45 unlinked GalNAc-GlcA repeated, encoded by unknown genes and HMPREF1216_RS00340 and unknown gene.
- UDP-N-acetylmuramoyl-L-alanyl-gamma-D-glutamyl-L-lysyl-D-alanyl-D-alanine + Undecaprenyl phosphate → Undecaprenyl-diphospho-N-acetylmuramoyl-L-alanyl-gamma-D-glutamyl-L-lysyl-D-alanyl-D-alanine + UMP in the cytosol. phospho-N-acetylmuramoyl-pentapeptide-transferase (gamma-glutamate) (EC 2.7.8.13), encoded by HMPREF1216_RS04030 or HMPREF1216_RS00610.
- Undecaprenyl-diphospho-N-acetylmuramoyl-L-alanyl-gamma-D-glutamyl-L-lysyl-D-alanyl-D-alanine + UDP-N-acetyl-alpha-D-glucosamine(2-) → proton + Undecaprenyl-diphospho-N-acetylmuramoyl-(N-acetylglucosamine)-L-alanyl-gamma-D-glutamyl-L-lysyl-D-alanyl-D-alanine + UDP in the cytosol. UDP-N-acetylglucosamine-N-acetylmuramyl-(pentapeptide)pyrophosphoryl-undecaprenol N-acetylglucosamine transferase (EC 2.4.1.227), encoded by HMPREF1216_RS11060.
- ATP + Ammonium + Undecaprenyl-diphospho-N-acetylmuramoyl-(N-acetylglucosamine)-L-alanyl-gamma-D-glutamyl-L-lysyl-D-alanyl-D-alanine → ADP + proton + hydrogenphosphate + Undecaprenyl-diphospho-N-acetylmuramoyl-(N-acetylglucosamine)-L-alanyl-D-isoglutaminyl-L-lysyl-D-alanyl-D-alanine in the cytosol. glutamine synthetase (uaaGgla) (EC 6.3.1.2), encoded by HMPREF1216_RS00950.
- Undecaprenyl phosphate + UDP-N-acetylmuramoyl-L-alanyl-D-glutamyl-meso-2,6-diaminopimeloyl-D-alanyl-D-alanine → Undecaprenyl-diphospho-N-acetylmuramoyl-L-alanyl-D-glutamyl-meso-2,6-diaminopimeloyl-D-alanyl-D-alanine + UMP in the cytosol. phospho-N-acetylmuramoyl-pentapeptide-transferase (meso-2,6-diaminopimelate) (EC 2.7.8.13), encoded by HMPREF1216_RS04030 or HMPREF1216_RS00610.
- UDP-N-acetyl-alpha-D-glucosamine(2-) + Undecaprenyl-diphospho-N-acetylmuramoyl-L-alanyl-D-glutamyl-meso-2,6-diaminopimeloyl-D-alanyl-D-alanine → proton + Undecaprenyl-diphospho-N-acetylmuramoyl-(N-acetylglucosamine)-L-ala-D-glu-meso-2,6-diaminopimeloyl-D-ala-D-ala + UDP in the cytosol. UDP-N-acetylglucosamine-N-acetylmuramyl-(pentapeptide)pyrophosphoryl-undecaprenol N-acetylglucosamine transferase (EC 2.4.1.227), encoded by HMPREF1216_RS11060.
- ATP + Ammonium + Undecaprenyl-diphospho-N-acetylmuramoyl-(N-acetylglucosamine)-L-ala-D-glu-meso-2,6-diaminopimeloyl-D-ala-D-ala → ADP + proton + hydrogenphosphate + Undecaprenyl-diphospho-N-acetylmuramoyl-(N-acetylglucosamine)-L-alanyl-D-glutaminyl-meso-2,6-diaminopimeloyl-D-alanyl-D-alanine in the cytosol. glutamine synthetase (uaagmda) (EC 6.3.1.2), encoded by HMPREF1216_RS00950.
- Peptidoglycan polymer (n-1 subunits) + proton + Undecaprenyl-diphospho-N-acetylmuramoyl-(N-acetylglucosamine)-L-ala-D-glu-meso-2,6-diaminopimeloyl-D-ala-D-ala → Peptidoglycan polymer (n subunits) + Carbon dioxide + Undecaprenyl diphosphate in the cytosol. Peptidoglycan subunit synthesis, encoded by HMPREF1216_RS00120 or HMPREF1216_RS01560.
- Water + Undecaprenyl diphosphate → proton + hydrogenphosphate + Undecaprenyl phosphate in the cytosol. undecaprenyl-diphosphatase (EC 3.6.1.27), encoded by HMPREF1216_RS13045.
- Peptidoglycan polymer (n-1 subunits) + Prenol-45n teichoic acid-glucose substituted ⇌ glycerol teichoic acid (n=45), linked, glucose substituted + Undecaprenyl phosphate in the cytosol. Teichoic acid glucose substituted export, encoded by unknown gene and (HMPREF1216_RS00360 or HMPREF1216_RS04770).
- Peptidoglycan polymer (n-1 subunits) + Prenol-45n teichoic acid ⇌ glycerol teichoic acid (n=45), linked, unsubstituted + Undecaprenyl phosphate in the cytosol. Teichoic acid unsubstituted export, encoded by (HMPREF1216_RS04770 or HMPREF1216_RS00360) and unknown gene.
- Prenol-45n teichoic acid + 45 UDPglucose ⇌ 45 proton + Prenol-45n teichoic acid-glucose substituted + 45 UDP in the cytosol. Polyglycerol-phosphate alpha-glucosyltransferase, no gene assigned.
- Acetyl-CoA + D-Glucosamine 1-phosphate → N-Acetyl-D-glucosamine 1-phosphate + Coenzyme A + proton in the cytosol. glucosamine-1-phosphate N-acetyltransferase (EC 2.3.1.157), encoded by unknown gene and HMPREF1216_RS05275.
- ATP + Ammonium + Undecaprenyl-diphospho-N-acetylmuramoyl-(N-acetylglucosamine)-L-alanyl-D-glutamyl-L-lysyl-D-alanyl-D-alanine → ADP + proton + hydrogenphosphate + Undecaprenyl-diphospho-N-acetylmuramoyl-(N-acetylglucosamine)-L-alanyl-D-glutaminyl-L-lysyl-D-alanyl-D-alanine in the cytosol. glutamine synthetase (uaaAgld) (EC 6.3.1.2), encoded by HMPREF1216_RS00950.
- Glycerol 3-phosphate + fa6coa,Iso-C16:0 CoA Isohexadecanoyl-CoA ⇌ 1-hexadecanoyl-sn-glycerol 3-phosphate + Coenzyme A in the cytosol. Hexadecanoyl(palmitoyl)-glycerol-3-phosphate O-acyltransferase, encoded by (HMPREF1216_RS02150 or HMPREF1216_RS03475) and HMPREF1216_RS04615.
- 1,2-Diisoheptadecanoyl-sn-glycerol + UDPglucose ⇌ proton + Monoglucosyl-1,2 diisoheptadecanoylglycerol + UDP in the cytosol. isoheptadecanoyl-UDP-glucosyltransferase (monoglucosyl), encoded by HMPREF1216_RS03480.
- Monoglucosyl-1,2 diisoheptadecanoylglycerol + UDPglucose ⇌ Diglucosyl-1,2 diisoheptadecanoylglycerol + proton + UDP in the cytosol. isoheptadecanoyl-UDP-glucosyltransferase (diglucosyl), encoded by HMPREF1216_RS03480.
- 1,2-Diisopentadecanoyl-sn-glycerol + UDPglucose ⇌ proton + Monoglucosyl-1,2 diisopentadecanoylglycerol + UDP in the cytosol. isopentadecanoyl-UDP-glucosyltransferase (monoglucosyl), encoded by HMPREF1216_RS03480.
- Monoglucosyl-1,2 diisopentadecanoylglycerol + UDPglucose ⇌ Diglucosyl-1,2 diisopentadecanoylglycerol + proton + UDP in the cytosol. isopentadecanoyl-UDP-glucosyltransferase (diglucosyl), encoded by HMPREF1216_RS03480.
- 1,2-Diisotetradecanoyl-sn-glycerol + UDPglucose ⇌ proton + Monoglucosyl-1,2 diisotetradecanoylglycerol + UDP in the cytosol. isotetradecanoyl-UDP-glucosyltransferase (monoglucosyl), encoded by HMPREF1216_RS03480.
- Monoglucosyl-1,2 diisotetradecanoylglycerol + UDPglucose ⇌ Diglucosyl-1,2 diisotetradecanoylglycerol + proton + UDP in the cytosol. isotetradecanoyl-UDP-glucosyltransferase (diglucosyl), encoded by HMPREF1216_RS03480.
- 1,2-Diisohexadecanoyl-sn-glycerol + UDPglucose ⇌ proton + Monoglucosyl-1,2 diisohexadecanoylglycerol + UDP in the cytosol. isohexadecanoyl-UDP-glucosyltransferase (monoglucosyl), encoded by HMPREF1216_RS03480.
- Monoglucosyl-1,2 diisohexadecanoylglycerol + UDPglucose ⇌ Diglucosyl-1,2 diisohexadecanoylglycerol + proton + UDP in the cytosol. isohexadecanoyl-UDP-glucosyltransferase (diglucosyl), encoded by HMPREF1216_RS03480.
- 1,2-Diacyl-sn-glycerol (ditetradecanoyl, n-C14:0) + UDPglucose ⇌ proton + Monoglucosyl-1,2 dimyristoylglycerol + UDP in the cytosol. Myristoyl-UDP-glucosyltransferase monoglucosyl, encoded by HMPREF1216_RS03480.
- Monoglucosyl-1,2 dimyristoylglycerol + UDPglucose ⇌ Diglucosyl-1,2 dimyristoylglycerol + proton + UDP in the cytosol. Myristoyl-UDP-glucosyltransferase diglucosyl, encoded by HMPREF1216_RS03480.
- D-Glucosamine 1-phosphate ⇌ D-Glucosamine 6-phosphate in the cytosol. phosphoglucosamine mutase (EC 5.4.2.10), encoded by HMPREF1216_RS12575 or HMPREF1216_RS10095.
- 1,2-Diacyl-sn-glycerol (dihexadecanoyl, n-C16:0) + UDPglucose ⇌ proton + Monoglucosyl-1,2 dipalmitoylglycerol + UDP in the cytosol. Palmitoyl-UDP-glucosyltransferase monoglucosyl, encoded by HMPREF1216_RS03480.
- Monoglucosyl-1,2 dipalmitoylglycerol + UDPglucose ⇌ Diglucosyl-1,2 dipalmitoylglycerol + proton + UDP in the cytosol. Palmitoyl-UDP-glucosyltransferase diglucosyl, encoded by HMPREF1216_RS03480.
- Glycerol 3-phosphate + Stearoyl-CoA (n-C18:0CoA) → 1-octadecanoyl-sn-glycerol 3-phosphate + Coenzyme A in the cytosol. Stearoyl-glycerol-3-phosphate O-acyltransferase, encoded by (HMPREF1216_RS02150 or HMPREF1216_RS03475) and HMPREF1216_RS04615.
- 1,2-Diacyl-sn-glycerol (dioctadecanoyl, n-C18:0) + UDPglucose → proton + Monoglucosyl-1,2 distearoylglycerol + UDP in the cytosol. Stearoyl-UDP-glucosyltransferase monoglucosyl, encoded by HMPREF1216_RS03480.
- Monoglucosyl-1,2 distearoylglycerol + UDPglucose → Diglucosyl-1,2 distearoylglycerol + proton + UDP in the cytosol. Stearoyl-UDP-glucosyltransferase diglucosyl, encoded by HMPREF1216_RS03480.
- Glycerol 3-phosphate + Tetradecanoyl-CoA (n-C14:0CoA) ⇌ 1-tetradecanoyl-sn-glycerol 3-phosphate + Coenzyme A in the cytosol. Tetradecanoyl-CoA(myristoyl)-glycerol-3-phosphate O-acyltransferase, encoded by (HMPREF1216_RS02150 or HMPREF1216_RS03475) and HMPREF1216_RS04615.
- dTDP-4-dehydro-6-deoxy-alpha-D-glucose(2-) → dTDP-4-dehydro-6-deoxy-L-mannose(2-) in the cytosol. DTDP-4-Dehydrorhamnose 3, 5-Epimerase (EC 5.1.3.13), encoded by HMPREF1216_RS00350.
- proton + Nicotinamide adenine dinucleotide phosphate - reduced + UDP-N-acetyl-3-O-(1-carboxyvinyl)-D-glucosamine → Nicotinamide adenine dinucleotide phosphate + UDP-N-acetylmuramate in the cytosol. UDP-N-acetylenolpyruvoylglucosamine reductase (EC 1.1.1.158), encoded by HMPREF1216_RS08545.
- L-alanine + ATP + UDP-N-acetylmuramate → ADP + proton + hydrogenphosphate + UDP-N-acetylmuramoyl-L-alanine in the cytosol. UDP-N-acetylmuramoyl-L-alanine synthetase (EC 6.3.2.8), encoded by HMPREF1216_RS10140.
- ATP + D-Glutamate + UDP-N-acetylmuramoyl-L-alanine → ADP + proton + hydrogenphosphate + UDP-N-acetylmuramoyl-L-alanyl-D-glutamate in the cytosol. UDP-N-acetylmuramoyl-L-alanyl-D-glutamate synthetase (EC 6.3.2.9), encoded by HMPREF1216_RS00615.
- meso-2,6-Diaminoheptanedioate + ATP + UDP-N-acetylmuramoyl-L-alanyl-D-glutamate → ADP + proton + hydrogenphosphate + UDP-N-acetylmuramoyl-L-alanyl-D-gamma-glutamyl-meso-2,6-diaminopimelate in the cytosol. UDP-N-acetylmuramoyl-L-alanyl-D-glutamyl-meso-2,6-diaminopimelate synthetase (EC 6.3.2.13), encoded by HMPREF1216_RS01180.
- D-Alanyl-D-alanine + ATP + UDP-N-acetylmuramoyl-L-alanyl-D-gamma-glutamyl-meso-2,6-diaminopimelate → ADP + proton + hydrogenphosphate + UDP-N-acetylmuramoyl-L-alanyl-D-glutamyl-meso-2,6-diaminopimeloyl-D-alanyl-D-alanine in the cytosol. UDP-N-acetylmuramoyl-L-alanyl-D-glutamyl-meso-2,6-diaminopimeloyl-D-alanyl-D-alanine synthetase (EC 6.3.2.15), no gene assigned.
- Farnesyl diphosphate + 8 Isopentenyl diphosphate → 8 Diphosphate + Undecaprenyl diphosphate in the cytosol. Undecaprenyl diphosphate synthase (EC 2.5.1.31), encoded by HMPREF1216_RS03565.